Organism: Saccharomyces cerevisiae
Category: Metabolic

Description:
The biosynthesis of cardiolipin (CL) begins in the endoplasmic reticulum. Glycerone phosphate interacts with an NADPH resulting in the release of NADP and glycerol 3-phosphate. Glycerol 3-phosphate reacts with glycerol-3-phosphate O-acyltransferase resulting in the release of 1-acyl-sn-glycerol 3-phosphate (lysophosphatidic acid or LysoPA). The resulting compound reacts with an acyl-CoA via lysophosphatidate acyltransferase, resulting in the release of a phosphatidic acid (PA or 1,2-diacyl-sn-glycerol 3-phosphate). Phosphatidic acid is transported to the mitochondrial outer membrane. Once in, it gets transported into the mitochondrial inner membrane. The phosphatidic acid reacts with cytidine triphosphate through a phosphatidate cytidyltransferase resulting in the release of a CDP-diacylglycerol (CDP-DG). The resulting compound reacts with a glycerol 3-phosphate through a CDP-diacylglycerol-glycerol-3-phosphate 3-phosphatidyltransferase resulting in the release of cytidine monophosphate and phosphatidylglycerophosphate (PGP). PGP reacts with phosphatidylglycerophosphatase GEP4 resulting in the release of phosphatidylglycerol (PG). PG reacts with a CDP-DG through a cardiolipin synthase resulting in the release of CL and cytidine monophosphate. Cardiolipin remodelling begins with the removal of an acyl chain to form 1-monolysocardiolipin (1-MLCL) via the lipase Cld1p. This is followed by the enzyme Taz1p transferring an acyl chain from a phospholipid (e.g. phosphatidylcholine) to reform cardiolipin.

Reactions and transport:
1. Hydrogen Ion + Glycerone phosphate + NADPH => NADP + Glycerol 3-phosphate
2. (2E)-Hexadecenoyl-CoA + Glycerol 3-phosphate => Coenzyme A + 1-palmitoylglycerol 3-phosphate; catalyst: Glycerol-3-phosphate O-acyltransferase (GPT2, SCT1)
3. Palmityl-CoA + 1-palmitoylglycerol 3-phosphate => Coenzyme A + PA(16:0/16:1(11Z)); catalyst: oleoyl-CoA: lysophosphatidate acyltransferase (LOA1, ALE1, TGL4, SLC1, TGL5)
4. Transport: PA(16:0/16:1(11Z)) [Mitochondrial Outer Membrane] => PA(16:0/16:1(11Z)) [Inner Membrane]; transporter: Ups1/Mdm35p heterodimer (UPS1, MDM35)
5. Transport: PA(16:0/16:1(11Z)) [Endoplasmic Reticulum] => PA(16:0/16:1(11Z)) [Mitochondrial Outer Membrane]; transporter: ERMES COMPLEX (MMM1, MDM12, MDM10, MDM34)
6. Cytidine triphosphate + PA(16:0/16:1(11Z)) + Hydrogen Ion => CDP-DG(16:0/16:1(11Z)) + Pyrophosphate; catalyst: Phosphatidate cytidylyltransferase (CDS1, TAM41); EC 2.7.7.41
7. CDP-DG(16:0/16:1(11Z)) + Glycerol 3-phosphate => Cytidine monophosphate + Hydrogen Ion + PGP(16:0/16:1(11Z)); catalyst: CDP-diacylglycerol--glycerol-3-phosphate 3-phosphatidyltransferase (PGS1); EC 2.7.8.5
8. Water + PGP(16:0/16:1(11Z)) => PG(16:0/16:1(11Z)) + Phosphate; catalyst: Phosphatidylglycerophosphatase GEP4, mitochondrial (GEP4); EC 3.1.3.27
9. PG(16:0/16:1(11Z)) + CDP-DG(18:1(9Z)/20:0) => Cytidine monophosphate + CL(16:0/16:1(11Z)/18:1(9Z)/20:0) + Hydrogen Ion; catalyst: Cardiolipin synthase (CMP-forming) (CRD1); EC 2.7.8.41
10. CL(16:0/16:1(11Z)/18:1(9Z)/20:0) => CL(16:0/16:1(11Z)/18:1(9Z)/20:0) (the change is not specified)
11. CL(16:0/16:1(11Z)/18:1(9Z)/20:0) => 1-MLCL(0:0/16:0/16:0/16:0); catalyst: lipase Cldp1 (CENPK1137D_3078)
12. 1-MLCL(0:0/16:0/16:0/16:0) => 2-MLCL(16:0/16:0/16:0/0:0)
13. 2-MLCL(16:0/16:0/16:0/0:0) => 2-MLCL(16:0/16:0/16:0/0:0) (the change is not specified)
14. 2-MLCL(16:0/16:0/16:0/0:0) => CL(16:0/16:1(11Z)/18:1(9Z)/20:0); catalyst: transacylase Taz1p (CENPK1137D_1833)

Proteins:
Glycerol-3-phosphate O-acyltransferase 2 (GPT2, P36148); Glycerol-3-phosphate O-acyltransferase 1 (SCT1, P32784); acyl-CoA:lyso-phospholipid acyltransferase (ALE1, Q08548); Probable 1-acyl-sn-glycerol-3-phosphate acyltransferase (SLC1, P33333); Lipase 4 (TGL4, P36165); Lysophosphatidic acid:oleoyl-CoA acyltransferase 1 (LOA1, Q06508); Lipase 5 (TGL5, Q12043); CDP-diacylglycerol--glycerol-3-phosphate 3-phosphatidyltransferase (PGS1, P25578); Phosphatidate cytidylyltransferase, mitochondrial (TAM41, P53230); Phosphatidylglycerophosphatase GEP4, mitochondrial (GEP4, P38812); Protein UPS1, mitochondrial (UPS1, Q05776); Mitochondrial distribution and morphology protein 34 (MDM34, P53083); Phosphatidate cytidylyltransferase (CDS1, P38221); Mitochondrial distribution and morphology protein 35 (MDM35, O60200); Maintenance of mitochondrial morphology protein 1 (MMM1, P41800); Mitochondrial distribution and morphology protein 10 (MDM10, P18409); Mitochondrial distribution and morphology protein 12 (MDM12, Q92328); Cardiolipin synthase (CMP-forming) (CRD1, Q07560); lipase Cldp1 (CENPK1137D_3078, N1P9W4); transacylase Taz1p (CENPK1137D_1833, N1NWI7)

Metabolites:
(2E)-Hexadecenoyl-CoA; 1-MLCL(0:0/16:0/16:0/16:0); 1-palmitoylglycerol 3-phosphate; 2-MLCL(16:0/16:0/16:0/0:0); CDP-DG(16:0/16:1(11Z)); CDP-DG(18:1(9Z)/20:0); CL(16:0/16:1(11Z)/18:1(9Z)/20:0); Coenzyme A; Cytidine monophosphate; Cytidine triphosphate; Glycerol 3-phosphate; Glycerone phosphate; Hydrogen Ion; NADP; NADPH; PA(16:0/16:1(11Z)); PG(16:0/16:1(11Z)); PGP(16:0/16:1(11Z)); Palmityl-CoA; Phosphate; Pyrophosphate; Water

References:
PMID 24184646

Pathway: Cardiolipin Biosynthesis CL(16:0/16:1(11Z)/18:1(9Z)/20:0) (SMP0011651, PW012509)